A KEGG organism pathway
Organism: Rhodococcus sp. RDE2 (Prokaryotes > Bacteria > Actinomycetota > Rhodococcus)
Derived from the reference map by orthology, which does not show that the pathway is active here.
Only part of this genome's gene assignments is listed here.

Reactions
  L-Arginine <=> D-Arginine (R00567, EC 5.1.1.10). Catalysed by amino-acid racemase: RDE2_25820.
  L-Alanine <=> D-Alanine (R00401, EC 5.1.1.1). Catalysed by alanine racemase: alr (RDE2_34840).
  D-Alanine => D-Alanyl-D-alanine. ATP + 2 D-Alanine <=> ADP + Orthophosphate + D-Alanyl-D-alanine (R01150, EC 6.3.2.4). Catalysed by D-alanine-D-alanine ligase: ddl (RDE2_31490).
  L-Glutamine <=> D-Glutamine (R00579, EC 5.1.1.10). Catalysed by amino-acid racemase: RDE2_25820.
  D-Glutamine => D-Glutamate. D-Glutamine + H2O <=> D-Glutamate + Ammonia (R01579, EC 3.5.1.2). Catalysed by glutaminase: glsA (RDE2_49090); phosphoribosylformylglycinamidine synthase subunit PurQ / glutaminase: purQ (RDE2_06840).
  D-Glutamate => UDP-N-acetylmuramoyl-L-alanyl-D-glutamate. ATP + UDP-N-acetylmuramoyl-L-alanine + D-Glutamate <=> ADP + Orthophosphate + UDP-N-acetylmuramoyl-L-alanyl-D-glutamate (R02783, EC 6.3.2.9). Catalysed by UDP-N-acetylmuramoylalanine--D-glutamate ligase: murD (RDE2_29780).
  L-Glutamate <=> D-Glutamate (R00260, EC 5.1.1.3). Catalysed by glutamate racemase: RDE2_36010.
  L-Serine <=> D-Serine (R00589, EC 5.1.1.10). Catalysed by amino-acid racemase: RDE2_25820.
  L-Ornithine <=> D-Ornithine (R00672, EC 5.1.1.10). Catalysed by amino-acid racemase: RDE2_25820.
  L-Cysteine <=> D-Cysteine (R00903, EC 5.1.1.10). Catalysed by amino-acid racemase: RDE2_25820.
  LL-2,6-Diaminoheptanedioate <=> meso-2,6-Diaminoheptanedioate (R02735, EC 5.1.1.7). Catalysed by diaminopimelate epimerase: dapF (RDE2_20380).
  L-Lysine <=> D-Lysine (R00460, EC 5.1.1.10). Catalysed by amino-acid racemase: RDE2_25820.

This pathway is D-Amino acid metabolism - Rhodococcus sp. RDE2.
KEGG pathway rhrd00470
Class: Metabolism > Metabolism of other amino acids
